Leptolyngbya_sp.O-77 (paromita98/RECONSTRUCTION-OF-GENOME-SCALE-METABOLIC-MODEL): nucleoside and nucleotide degradation (archaea)
Organism: an organism or community that the file does not name
13 reactions and 2 genes.

1. 3-phospho-D-glycerate carboxy-lyase (dimerizing; D-ribulose-1,5-bisphosphate-forming), EC 4.1.1.39
   H2O + CO2 + D-Ribulose 1,5-bisphosphate => 2 H+ + 2 3-Phosphoglycerate  (cytosol)
   Genes: NZ_AP017367_1_1468096_1469502

2. Adenosine:phosphate alpha-D-ribosyltransferase, EC 2.4.2.1
   Phosphate + Adenosine <=> Adenine + Ribose 1-phosphate  (cytosol)
   Genes: NZ_AP017367_1_1898637_1899503

3. Deoxyadenosine:orthophosphate ribosyltransferase, EC 2.4.2.1
   Phosphate + Deoxyadenosine <=> Adenine + deoxyribose-1-phosphate  (cytosol)
   Genes: NZ_AP017367_1_1898637_1899503

4. Deoxyguanosine:orthophosphate ribosyltransferase, EC 2.4.2.1
   Phosphate + Deoxyguanosine <=> Guanine + deoxyribose-1-phosphate  (cytosol)
   Genes: NZ_AP017367_1_1898637_1899503

5. guanosine:phosphate alpha-D-ribosyltransferase, EC 2.4.2.1
   Phosphate + Guanosine <=> Ribose 1-phosphate + Guanine  (cytosol)
   Genes: NZ_AP017367_1_1898637_1899503

6. inosine:phosphate alpha-D-ribosyltransferase, EC 2.4.2.1
   Phosphate + Inosine <=> Ribose 1-phosphate + HYXN  (cytosol)
   Genes: NZ_AP017367_1_1898637_1899503

7. Deoxyinosine:orthophosphate ribosyltransferase, EC 2.4.2.1
   Phosphate + Deoxyinosine <=> HYXN + deoxyribose-1-phosphate  (cytosol)
   Genes: NZ_AP017367_1_1898637_1899503

8. deoxyuridine:orthophosphate 2-deoxy-D-ribosyltransferase, EC 2.4.2.1
   Phosphate + Deoxyuridine <=> Uracil + deoxyribose-1-phosphate  (cytosol)
   Genes: NZ_AP017367_1_1898637_1899503

9. purine-nucleoside:phosphate ribosyltransferase, EC 2.4.2.1
   Phosphate + Nebularine <=> Ribose 1-phosphate + Purine  (cytosol)
   Genes: NZ_AP017367_1_1898637_1899503

10. N-Ribosylnicotinamide:orthophosphate ribosyltransferase, EC 2.4.2.1
   Phosphate + N-Ribosylnicotinamide => H+ + Ribose 1-phosphate + Nicotinamide  (cytosol)
   Genes: NZ_AP017367_1_1898637_1899503

11. Nicotinate D-ribonucleoside:orthophosphate ribosyltransferase, EC 2.4.2.1
   Phosphate + Nicotinate D-ribonucleoside => H+ + Ribose 1-phosphate + Niacin  (cytosol)
   Genes: NZ_AP017367_1_1898637_1899503

12. Xanthosine:orthophosphate ribosyltransferase, EC 2.4.2.1
   Phosphate + Xanthosine => Ribose 1-phosphate + XAN  (cytosol)
   Genes: NZ_AP017367_1_1898637_1899503

13. D-Ribulose 1,5-bisphosphate oxygenase, EC 4.1.1.39
   D-Ribulose 1,5-bisphosphate + O2 => 2 H+ + 3-Phosphoglycerate + 2-Phosphoglycolate  (cytosol)
   Genes: NZ_AP017367_1_1468096_1469502